One subsystem of Gut microbiome atlas model msp_0409, a genome-scale metabolic model of Pyramidobacter piscolens (metagenomic species pangenome msp_0409): 17 reactions.
The model file names no subsystems; reactions are grouped by the subsystem or pathway that their identifiers have in BiGG, VMH, KEGG or MetaCyc, so a group may be only a fragment of its pathway.

1. Acetate:CoA ligase (ADP-forming), EC 6.2.1.13
   ATP + CoA + Acetate <-> ADP + Phosphate + Acetyl-CoA  (cytosol)

2. acetyl-CoA:enzyme N6-(dihydrolipoyl)lysine S-acetyltransferase, EC 2.3.1.12
   Acetyl-CoA + Dihydrolipoamide <-> CoA + S-Acetyldihydrolipoamide  (cytosol)

3. ATP:oxaloacetate carboxy-lyase (transphosphorylating), EC 4.1.1.49
   ATP + Oxaloacetate + H+ -> ADP + CO2 + Phosphoenolpyruvate  (cytosol)

4. ATP:pyruvate O2-phosphotransferase, EC 2.7.1.40
   ADP + Phosphoenolpyruvate -> ATP + Pyruvate  (cytosol)

5. pyruvate:thiamin diphosphate acetaldehydetransferase, EC 1.2.4.1, 2.2.1.6, 4.1.1.1
   Pyruvate + TPP + H+ -> CO2 + 2-Hydroxyethyl-ThPP  (cytosol)

6. 2-(alpha-Hydroxyethyl)thiamine diphosphate:lipoamide, EC 1.2.4.1
   Lipoamide + 2-Hydroxyethyl-ThPP -> TPP + S-Acetyldihydrolipoamide  (cytosol)

7. pyruvate:ferredoxin 2-oxidoreductase (CoA-acetylating), EC 1.2.7.1
   CoA + Pyruvate + 2 Oxidizedferredoxin -> CO2 + Acetyl-CoA + 2 H+ + 2 Reducedferredoxin  (cytosol)

8. 2-Phospho-D-glycerate hydro-lyase, EC 4.2.1.11
   2-Phospho-D-glycerate <-> H2O + Phosphoenolpyruvate  (cytosol)

9. Ethanol:NAD+ oxidoreductase, EC 1.1.1.1, 1.1.1.71
   NAD + Ethanol <-> NADH + H+ + Acetaldehyde  (cytosol)

10. alpha-D-Glucose 1-phosphate 1,6-phosphomutase, EC 5.4.2.2, 5.4.2.5
   Glucose-1-phosphate <-> D-glucose-6-phosphate  (cytosol)

11. alpha-D-Glucose 6-phosphate ketol-isomerase, EC 5.1.3.15, 5.3.1.9
   D-glucose-6-phosphate <-> beta-D-Glucose 6-phosphate  (cytosol)

12. beta-D-Glucose 6-phosphate ketol-isomerase, EC 5.3.1.9
   beta-D-Glucose 6-phosphate <-> D-fructose-6-phosphate  (cytosol)

13. D-Glyceraldehyde-3-phosphate ketol-isomerase, EC 5.3.1.1
   Glyceraldehyde3-phosphate <-> Glycerone-phosphate  (cytosol)

14. D-Glyceraldehyde-3-phosphate:NAD+ oxidoreductase(phosphorylating), EC 1.2.1.12, 1.2.1.13, 1.2.1.59
   NAD + Phosphate + Glyceraldehyde3-phosphate <-> NADH + 1,3-Bisphospho-D-glycerate  (cytosol)

15. ATP:3-phospho-D-glycerate 1-phosphotransferase, EC 2.7.2.3
   ADP + 1,3-Bisphospho-D-glycerate -> ATP + H+ + 3-Phosphoglycerate  (cytosol)

16. 2-Phospho-D-glycerate 2,3-phosphomutase, EC 5.4.2.1, 5.4.2.4
   2-Phospho-D-glycerate <-> 3-Phosphoglycerate  (cytosol)

17. ATP:D-glucose 6-phosphotransferase, EC 2.7.1.1, 2.7.1.2
   ATP + beta-D-Glucose -> ADP + beta-D-Glucose 6-phosphate  (cytosol)

Subsystem: Glycolysis / Gluconeogenesis